# Nitrogen cycle - Pseudomonas moorei
KEGG pathway pmor01310
Organism: Pseudomonas moorei (Prokaryotes > Bacteria > other Gammaproteobacteria > Pseudomonas)
Derived from the reference map by orthology, which does not show that the pathway is active here.
Class: Pathway map

## Assimilatory nitrate reduction, nitrate => ammonia (module M00531, partly present)
1. Nitrate => Nitrite. Nitrite + Acceptor + H2O <=> Nitrate + Reduced acceptor (R00798, EC 1.7.99.-). Catalysed by assimilatory nitrate reductase catalytic subunit: PMm318_A54620.
2. Nitrite => Ammonia. Ammonia + 3 NAD+ + 2 H2O <=> Nitrite + 3 NADH + 3 H+ (R00787, EC 1.7.1.15, 1.7.1.4). Catalysed by nitrite reductase (NADH) large subunit: nirB (PMm318_A33430); nitrite reductase (NADH) small subunit: nirD (PMm318_A33440); nitrite reductase [NAD(P)H] large subunit: PMm318_A54610. Alternatively: Ammonia + 3 NADP+ + 2 H2O <=> Nitrite + 3 NADPH + 3 H+ (R00789, EC 1.7.1.4). Catalysed by nitrite reductase [NAD(P)H] large subunit: PMm318_A54610.
